# Arginine biosynthesis - Allobosea sp. F3-2
KEGG pathway bof00220
Organism: Allobosea sp. F3-2 (Prokaryotes > Bacteria > Alphaproteobacteria > Allobosea)
The steps and any description are KEGG's general ones. This genome's genes are matched to them by orthology.
Class: Metabolism > Amino acid metabolism

Ornithine biosynthesis, glutamate => ornithine (module M00028, complete in this genome)
1. L-Glutamate => N-Acetyl-L-glutamate. Acetyl-CoA + L-Glutamate <=> CoA + N-Acetyl-L-glutamate (R00259, EC 2.3.1.1). Catalysed by glutamate N-acetyltransferase / amino-acid N-acetyltransferase: argJ (FQV39_21060); N-acetylglutamate synthase: FQV39_21010.
2. N-Acetyl-L-glutamate => N-Acetyl-L-glutamate 5-phosphate. ATP + N-Acetyl-L-glutamate <=> ADP + N-Acetyl-L-glutamate 5-phosphate (R02649, EC 2.7.2.8). Catalysed by acetylglutamate kinase: argB (FQV39_19255).
3. N-Acetyl-L-glutamate 5-phosphate => N-Acetyl-L-glutamate 5-semialdehyde. N-Acetyl-L-glutamate 5-semialdehyde + Orthophosphate + NADP+ <=> N-Acetyl-L-glutamate 5-phosphate + NADPH + H+ (R03443, EC 1.2.1.38). Catalysed by N-acetyl-gamma-glutamyl-phosphate reductase: argC (FQV39_08290).
4. N-Acetyl-L-glutamate 5-semialdehyde => N-Acetylornithine. N-Acetylornithine + 2-Oxoglutarate <=> N-Acetyl-L-glutamate 5-semialdehyde + L-Glutamate (R02283, EC 2.6.1.11). Catalysed by acetylornithine/N-succinyldiaminopimelate aminotransferase: FQV39_19410.
5. N-Acetylornithine => L-Ornithine. N-Acetylornithine + H2O <=> Acetate + L-Ornithine (R00669, EC 3.5.1.16). Catalysed by acetylornithine deacetylase: FQV39_13845, FQV39_15510, argE (FQV39_19395), argE (FQV39_29275), argE (FQV39_23325), FQV39_24125. Alternatively: N-Acetylornithine + L-Glutamate <=> L-Ornithine + N-Acetyl-L-glutamate (R02282, EC 2.3.1.35). Catalysed by glutamate N-acetyltransferase / amino-acid N-acetyltransferase: argJ.

Arginine biosynthesis, ornithine => arginine (module M00844, complete in this genome)
1. Carbamoyl phosphate + L-Ornithine => L-Citrulline. Carbamoyl phosphate + L-Ornithine <=> Orthophosphate + L-Citrulline (R01398, EC 2.1.3.3). Catalysed by ornithine carbamoyltransferase: argF (FQV39_19405).
2. L-Citrulline + L-Aspartate => N-(L-Arginino)succinate. ATP + L-Citrulline + L-Aspartate <=> AMP + Diphosphate + N-(L-Arginino)succinate (R01954, EC 6.3.4.5). Catalysed by argininosuccinate synthase: FQV39_14200.
3. N-(L-Arginino)succinate => L-Arginine + Fumarate. N-(L-Arginino)succinate <=> Fumarate + L-Arginine (R01086, EC 4.3.2.1). Catalysed by argininosuccinate lyase: argH (FQV39_23540), argH (FQV39_25090), argH (FQV39_25395), FQV39_26685, argH (FQV39_06550), argH (FQV39_06730), argH (FQV39_05245).

Further reactions
- N-Acetyl-L-citrulline => L-Citrulline. N-Acetyl-L-citrulline + H2O <=> Acetate + L-Citrulline (R09107, EC 3.5.1.16). Catalysed by acetylornithine deacetylase: FQV39_13845, FQV39_15510, argE, FQV39_24125.
- Ammonia => L-Glutamine. ATP + L-Glutamate + Ammonia <=> ADP + Orthophosphate + L-Glutamine (R00253, EC 6.3.1.2). Catalysed by glutamine synthetase: glnA (FQV39_04020).
- L-Arginine => L-Ornithine + Urea. L-Arginine + H2O <=> L-Ornithine + Urea (R00551, EC 3.5.3.1). Catalysed by arginase: rocF (FQV39_15940).
- L-Glutamate <=> Ammonia. L-Glutamate + NAD+ + H2O <=> 2-Oxoglutarate + Ammonia + NADH + H+ (R00243, EC 1.4.1.2). Catalysed by glutamate dehydrogenase: FQV39_19845.
- L-Glutamine => Ammonia. L-Glutamine + H2O <=> L-Glutamate + Ammonia (R00256, EC 3.5.1.2). Catalysed by glutaminase: FQV39_18690; phosphoribosylformylglycinamidine synthase subunit PurQ / glutaminase: purQ (FQV39_20060).
- Urea-1-carboxylate => CO2. Urea-1-carboxylate + H2O <=> 2 CO2 + 2 Ammonia (R00005, EC 3.5.1.54). Catalysed by allophanate hydrolase: atzF (FQV39_02780).
- Urea => Ammonia + HCO3-. Urea + 2 H2O <=> HCO3- + 2 Ammonia (R13420, EC 3.5.1.5). Catalysed by urease subunit alpha: ureC (FQV39_16785); urease subunit beta: FQV39_16790; urease subunit gamma: FQV39_16800.
- 2-Oxoglutarate => L-Glutamate. L-Aspartate + 2-Oxoglutarate <=> Oxaloacetate + L-Glutamate (R00355, EC 2.6.1.1). Catalysed by aspartate aminotransferase: FQV39_10710, FQV39_07915, FQV39_27285.

Modules complete in this genome
- Ornithine biosynthesis, glutamate => ornithine (M00028)
- Arginine biosynthesis, ornithine => arginine (M00844)
